Fatty acid biosynthesis - Listeria ivanovii WSLC3009
KEGG pathway liw00061
Organism: Listeria ivanovii WSLC3009 (Prokaryotes > Bacteria > Bacilli > Listeria)
Genes are placed on KEGG's reference pathway by orthology. The organism may not use every step.
Only part of this genome's gene assignments is listed here.
Class: Metabolism > Lipid metabolism

[Fatty acid biosynthesis, elongation (module M00083, complete in this genome)]
(1) Acetyl-[acyl-carrier protein] + Malonyl-[acyl-carrier protein] => Acetoacetyl-[acp]. Acetyl-[acyl-carrier protein] + Malonyl-[acyl-carrier protein] <=> Acetoacetyl-[acp] + CO2 + Acyl-carrier protein (R04355, EC 2.3.1.179). Catalysed by 3-oxoacyl-[acyl-carrier-protein] synthase II: AX25_11685.
(2) Acetoacetyl-[acp] <=> (3R)-3-Hydroxybutanoyl-[acyl-carrier protein]. (3R)-3-Hydroxybutanoyl-[acyl-carrier protein] + NADP+ <=> Acetoacetyl-[acp] + NADPH + H+ (R04533, EC 1.1.1.100). Catalysed by 3-oxoacyl-[acyl-carrier protein] reductase: AX25_02130, fabG (AX25_07215), AX25_09590.
(3) (3R)-3-Hydroxybutanoyl-[acyl-carrier protein] <=> But-2-enoyl-[acyl-carrier protein]. (3R)-3-Hydroxybutanoyl-[acyl-carrier protein] <=> But-2-enoyl-[acyl-carrier protein] + H2O (R04428, EC 4.2.1.59). Catalysed by 3-hydroxyacyl-[acyl-carrier-protein] dehydratase: AX25_13030.
(4) But-2-enoyl-[acyl-carrier protein] <=> Butyryl-[acp]. Butyryl-[acp] + NAD+ <=> But-2-enoyl-[acyl-carrier protein] + NADH + H+ (R04429, EC 1.3.1.9). Catalysed by enoyl-[acyl-carrier protein] reductase I: AX25_04985; enoyl-[acyl-carrier protein] reductase II: AX25_04130. Alternatively: Butyryl-[acp] + NADP+ <=> But-2-enoyl-[acyl-carrier protein] + NADPH + H+ (R04430, EC 1.3.1.10, 1.3.1.104). Catalysed by enoyl-[acyl-carrier protein] reductase I: AX25_04985; enoyl-[acyl-carrier protein] reductase III: AX25_08970.
(5) Butyryl-[acp] + Malonyl-[acyl-carrier protein] => 3-Oxohexanoyl-[acp]. Butyryl-[acp] + Malonyl-[acyl-carrier protein] <=> 3-Oxohexanoyl-[acp] + CO2 + Acyl-carrier protein (R04952, EC 2.3.1.179). Catalysed by 3-oxoacyl-[acyl-carrier-protein] synthase II: AX25_11685.
(6) 3-Oxohexanoyl-[acp] <=> (3R)-3-Hydroxyhexanoyl-[acyl-carrier protein]. (3R)-3-Hydroxyhexanoyl-[acyl-carrier protein] + NADP+ <=> 3-Oxohexanoyl-[acp] + NADPH + H+ (R04953, EC 1.1.1.100). Catalysed by 3-oxoacyl-[acyl-carrier protein] reductase: AX25_02130, fabG, AX25_09590.
(7) (3R)-3-Hydroxyhexanoyl-[acyl-carrier protein] <=> trans-Hex-2-enoyl-[acp]. (3R)-3-Hydroxyhexanoyl-[acyl-carrier protein] <=> trans-Hex-2-enoyl-[acp] + H2O (R04954, EC 4.2.1.59). Catalysed by 3-hydroxyacyl-[acyl-carrier-protein] dehydratase: AX25_13030.
(8) trans-Hex-2-enoyl-[acp] <=> Hexanoyl-[acp]. Hexanoyl-[acp] + NAD+ <=> trans-Hex-2-enoyl-[acp] + NADH + H+ (R04955, EC 1.3.1.9). Catalysed by enoyl-[acyl-carrier protein] reductase I: AX25_04985; enoyl-[acyl-carrier protein] reductase II: AX25_04130. Alternatively: Hexanoyl-[acp] + NADP+ <=> trans-Hex-2-enoyl-[acp] + NADPH + H+ (R04956, EC 1.3.1.10, 1.3.1.104). Catalysed by enoyl-[acyl-carrier protein] reductase I: AX25_04985; enoyl-[acyl-carrier protein] reductase III: AX25_08970.
(9) Hexanoyl-[acp] + Malonyl-[acyl-carrier protein] => 3-Oxooctanoyl-[acp]. Hexanoyl-[acp] + Malonyl-[acyl-carrier protein] <=> 3-Oxooctanoyl-[acp] + CO2 + Acyl-carrier protein (R04957, EC 2.3.1.179). Catalysed by 3-oxoacyl-[acyl-carrier-protein] synthase II: AX25_11685.
(10) 3-Oxooctanoyl-[acp] <=> (3R)-3-Hydroxyoctanoyl-[acyl-carrier protein]. (3R)-3-Hydroxyoctanoyl-[acyl-carrier protein] + NADP+ <=> 3-Oxooctanoyl-[acp] + NADPH + H+ (R04536, EC 1.1.1.100). Catalysed by 3-oxoacyl-[acyl-carrier protein] reductase: AX25_02130, fabG, AX25_09590.
(11) (3R)-3-Hydroxyoctanoyl-[acyl-carrier protein] <=> trans-Oct-2-enoyl-[acp]. (3R)-3-Hydroxyoctanoyl-[acyl-carrier protein] <=> trans-Oct-2-enoyl-[acp] + H2O (R04537, EC 4.2.1.59). Catalysed by 3-hydroxyacyl-[acyl-carrier-protein] dehydratase: AX25_13030.
(12) trans-Oct-2-enoyl-[acp] <=> Octanoyl-[acp]. Octanoyl-[acp] + NAD+ <=> trans-Oct-2-enoyl-[acp] + NADH + H+ (R04958, EC 1.3.1.9). Catalysed by enoyl-[acyl-carrier protein] reductase I: AX25_04985; enoyl-[acyl-carrier protein] reductase II: AX25_04130. Alternatively: Octanoyl-[acp] + NADP+ <=> trans-Oct-2-enoyl-[acp] + NADPH + H+ (R04959, EC 1.3.1.10, 1.3.1.104). Catalysed by enoyl-[acyl-carrier protein] reductase I: AX25_04985; enoyl-[acyl-carrier protein] reductase III: AX25_08970.
(13) Octanoyl-[acp] + Malonyl-[acyl-carrier protein] => 3-Oxodecanoyl-[acp]. Octanoyl-[acp] + Malonyl-[acyl-carrier protein] <=> 3-Oxodecanoyl-[acp] + CO2 + Acyl-carrier protein (R04960, EC 2.3.1.179). Catalysed by 3-oxoacyl-[acyl-carrier-protein] synthase II: AX25_11685.
(14) 3-Oxodecanoyl-[acp] <=> (3R)-3-Hydroxydecanoyl-[acyl-carrier protein]. (3R)-3-Hydroxydecanoyl-[acyl-carrier protein] + NADP+ <=> 3-Oxodecanoyl-[acp] + NADPH (R04534, EC 1.1.1.100). Catalysed by 3-oxoacyl-[acyl-carrier protein] reductase: AX25_02130, fabG, AX25_09590.
(15) (3R)-3-Hydroxydecanoyl-[acyl-carrier protein] <=> trans-Dec-2-enoyl-[acp]. (3R)-3-Hydroxydecanoyl-[acyl-carrier protein] <=> trans-Dec-2-enoyl-[acp] + H2O (R04535, EC 4.2.1.59). Catalysed by 3-hydroxyacyl-[acyl-carrier-protein] dehydratase: AX25_13030.
(16) trans-Dec-2-enoyl-[acp] <=> Decanoyl-[acp]. Decanoyl-[acp] + NAD+ <=> trans-Dec-2-enoyl-[acp] + NADH + H+ (R04961, EC 1.3.1.9). Catalysed by enoyl-[acyl-carrier protein] reductase I: AX25_04985; enoyl-[acyl-carrier protein] reductase II: AX25_04130. Alternatively: Decanoyl-[acp] + NADP+ <=> trans-Dec-2-enoyl-[acp] + NADPH + H+ (R04962, EC 1.3.1.10, 1.3.1.104). Catalysed by enoyl-[acyl-carrier protein] reductase I: AX25_04985; enoyl-[acyl-carrier protein] reductase III: AX25_08970.
(17) Decanoyl-[acp] + Malonyl-[acyl-carrier protein] => 3-Oxododecanoyl-[acp]. Decanoyl-[acp] + Malonyl-[acyl-carrier protein] <=> 3-Oxododecanoyl-[acp] + CO2 + Acyl-carrier protein (R04963, EC 2.3.1.179). Catalysed by 3-oxoacyl-[acyl-carrier-protein] synthase II: AX25_11685.
(18) 3-Oxododecanoyl-[acp] <=> (3R)-3-Hydroxydodecanoyl-[acyl-carrier protein]. (3R)-3-Hydroxydodecanoyl-[acyl-carrier protein] + NADP+ <=> 3-Oxododecanoyl-[acp] + NADPH + H+ (R04964, EC 1.1.1.100). Catalysed by 3-oxoacyl-[acyl-carrier protein] reductase: AX25_02130, fabG, AX25_09590.
(19) (3R)-3-Hydroxydodecanoyl-[acyl-carrier protein] <=> trans-Dodec-2-enoyl-[acp]. (3R)-3-Hydroxydodecanoyl-[acyl-carrier protein] <=> trans-Dodec-2-enoyl-[acp] + H2O (R04965, EC 4.2.1.59). Catalysed by 3-hydroxyacyl-[acyl-carrier-protein] dehydratase: AX25_13030.
(20) trans-Dodec-2-enoyl-[acp] <=> Dodecanoyl-[acyl-carrier protein]. Dodecanoyl-[acyl-carrier protein] + NAD+ <=> trans-Dodec-2-enoyl-[acp] + NADH + H+ (R04724, EC 1.3.1.9). Catalysed by enoyl-[acyl-carrier protein] reductase I: AX25_04985; enoyl-[acyl-carrier protein] reductase II: AX25_04130. Alternatively: Dodecanoyl-[acyl-carrier protein] + NADP+ <=> trans-Dodec-2-enoyl-[acp] + NADPH + H+ (R04725, EC 1.3.1.10, 1.3.1.104). Catalysed by enoyl-[acyl-carrier protein] reductase I: AX25_04985; enoyl-[acyl-carrier protein] reductase III: AX25_08970.
(21) Dodecanoyl-[acyl-carrier protein] + Malonyl-[acyl-carrier protein] => 3-Oxotetradecanoyl-[acp]. Dodecanoyl-[acyl-carrier protein] + Malonyl-[acyl-carrier protein] <=> 3-Oxotetradecanoyl-[acp] + CO2 + Acyl-carrier protein (R04726, EC 2.3.1.179). Catalysed by 3-oxoacyl-[acyl-carrier-protein] synthase II: AX25_11685.
(22) 3-Oxotetradecanoyl-[acp] <=> (3R)-3-Hydroxytetradecanoyl-[acyl-carrier protein]. (3R)-3-Hydroxytetradecanoyl-[acyl-carrier protein] + NADP+ <=> 3-Oxotetradecanoyl-[acp] + NADPH + H+ (R04566, EC 1.1.1.100). Catalysed by 3-oxoacyl-[acyl-carrier protein] reductase: AX25_02130, fabG, AX25_09590.
(23) (3R)-3-Hydroxytetradecanoyl-[acyl-carrier protein] <=> trans-Tetradec-2-enoyl-[acp]. (3R)-3-Hydroxytetradecanoyl-[acyl-carrier protein] <=> trans-Tetradec-2-enoyl-[acp] + H2O (R04568, EC 4.2.1.59). Catalysed by 3-hydroxyacyl-[acyl-carrier-protein] dehydratase: AX25_13030.
(24) trans-Tetradec-2-enoyl-[acp] <=> Tetradecanoyl-[acp]. Tetradecanoyl-[acp] + NAD+ <=> trans-Tetradec-2-enoyl-[acp] + NADH + H+ (R04966, EC 1.3.1.9). Catalysed by enoyl-[acyl-carrier protein] reductase I: AX25_04985; enoyl-[acyl-carrier protein] reductase II: AX25_04130. Alternatively: Tetradecanoyl-[acp] + NADP+ <=> trans-Tetradec-2-enoyl-[acp] + NADPH + H+ (R04967, EC 1.3.1.10, 1.3.1.104). Catalysed by enoyl-[acyl-carrier protein] reductase I: AX25_04985; enoyl-[acyl-carrier protein] reductase III: AX25_08970.
(25) Tetradecanoyl-[acp] + Malonyl-[acyl-carrier protein] => 3-Oxohexadecanoyl-[acp]. Tetradecanoyl-[acp] + Malonyl-[acyl-carrier protein] <=> 3-Oxohexadecanoyl-[acp] + CO2 + Acyl-carrier protein (R04968, EC 2.3.1.179). Catalysed by 3-oxoacyl-[acyl-carrier-protein] synthase II: AX25_11685.
(26) 3-Oxohexadecanoyl-[acp] <=> (3R)-3-Hydroxypalmitoyl-[acyl-carrier protein]. (3R)-3-Hydroxypalmitoyl-[acyl-carrier protein] + NADP+ <=> 3-Oxohexadecanoyl-[acp] + NADPH + H+ (R04543, EC 1.1.1.100). Catalysed by 3-oxoacyl-[acyl-carrier protein] reductase: AX25_02130, fabG, AX25_09590.
(27) (3R)-3-Hydroxypalmitoyl-[acyl-carrier protein] <=> trans-Hexadec-2-enoyl-[acp]. (3R)-3-Hydroxypalmitoyl-[acyl-carrier protein] <=> trans-Hexadec-2-enoyl-[acp] + H2O (R04544, EC 4.2.1.59). Catalysed by 3-hydroxyacyl-[acyl-carrier-protein] dehydratase: AX25_13030.
(28) trans-Hexadec-2-enoyl-[acp] <=> Hexadecanoyl-[acp]. Hexadecanoyl-[acp] + NAD+ <=> trans-Hexadec-2-enoyl-[acp] + NADH + H+ (R04969, EC 1.3.1.9). Catalysed by enoyl-[acyl-carrier protein] reductase I: AX25_04985; enoyl-[acyl-carrier protein] reductase II: AX25_04130. Alternatively: Hexadecanoyl-[acp] + NADP+ <=> trans-Hexadec-2-enoyl-[acp] + NADPH + H+ (R04970, EC 1.3.1.10, 1.3.1.104). Catalysed by enoyl-[acyl-carrier protein] reductase I: AX25_04985; enoyl-[acyl-carrier protein] reductase III: AX25_08970.

[Fatty acid biosynthesis, initiation (module M00082, partly present)]
(1) Acetyl-CoA <=> Malonyl-CoA. ATP + Acetyl-CoA + HCO3- <=> ADP + Orthophosphate + Malonyl-CoA (R00742, EC 6.4.1.2). Catalysed by acetyl-CoA carboxylase, biotin carboxylase subunit: AX25_07020; acetyl-CoA carboxylase carboxyl transferase subunit alpha: AX25_08150; acetyl-CoA carboxylase carboxyl transferase subunit beta: AX25_08155.
(2) Malonyl-CoA => Malonyl-[acyl-carrier protein]. Malonyl-CoA + Acyl-carrier protein <=> CoA + Malonyl-[acyl-carrier protein] (R01626, EC 2.3.1.39). Catalysed by [acyl-carrier-protein] S-malonyltransferase: AX25_09595.
(3) From the substrate of step 1: Acetyl-CoA => Acetyl-[acyl-carrier protein]. Reaction R01624.
(4) Acetyl-[acyl-carrier protein] + Malonyl-[acyl-carrier protein] => Acetoacetyl-[acp]. Reaction R04355 (AX25_11685), as in step 1 of module M00083.
- Alternative to steps 3-4: Acetyl-CoA + Malonyl-[acyl-carrier protein] => Acetoacetyl-[acp]. Acetyl-CoA + Malonyl-[acyl-carrier protein] <=> Acetoacetyl-[acp] + CoA + CO2 (R10707, EC 2.3.1.180). Catalysed by 3-oxoacyl-[acyl-carrier-protein] synthase III: AX25_11690.

[Further reactions]
- Acyl-[acyl-carrier protein] + Malonyl-[acyl-carrier protein] => 3-Oxoacyl-[acyl-carrier protein]. Acyl-[acyl-carrier protein] + Malonyl-[acyl-carrier protein] <=> 3-Oxoacyl-[acyl-carrier protein] + CO2 + Acyl-carrier protein (R02768, EC 2.3.1.179). Catalysed by 3-oxoacyl-[acyl-carrier-protein] synthase II: AX25_11685.
- 3-Oxoacyl-[acyl-carrier protein] <=> (3R)-3-Hydroxyacyl-[acyl-carrier protein]. (3R)-3-Hydroxyacyl-[acyl-carrier protein] + NADP+ <=> 3-Oxoacyl-[acyl-carrier protein] + NADPH + H+ (R02767, EC 1.1.1.100). Catalysed by 3-oxoacyl-[acyl-carrier protein] reductase: AX25_02130, fabG, AX25_09590.
- (3R)-3-Hydroxyacyl-[acyl-carrier protein] <=> trans-2,3-Dehydroacyl-[acyl-carrier protein]. (3R)-3-Hydroxyacyl-[acyl-carrier protein] <=> trans-2,3-Dehydroacyl-[acyl-carrier protein] + H2O (R10208, EC 4.2.1.59). Catalysed by 3-hydroxyacyl-[acyl-carrier-protein] dehydratase: AX25_13030.
- trans-2,3-Dehydroacyl-[acyl-carrier protein] <=> Acyl-[acyl-carrier protein]. Acyl-[acyl-carrier protein] + NAD+ <=> trans-2,3-Dehydroacyl-[acyl-carrier protein] + NADH + H+ (R01403, EC 1.3.1.9). Catalysed by enoyl-[acyl-carrier protein] reductase I: AX25_04985; enoyl-[acyl-carrier protein] reductase II: AX25_04130.
- trans-2,3-Dehydroacyl-[acyl-carrier protein] <=> Acyl-[acyl-carrier protein]. Acyl-[acyl-carrier protein] + NADP+ <=> trans-2,3-Dehydroacyl-[acyl-carrier protein] + NADPH + H+ (R01404, EC 1.3.1.10, 1.3.1.104). Catalysed by enoyl-[acyl-carrier protein] reductase I: AX25_04985; enoyl-[acyl-carrier protein] reductase III: AX25_08970.
- Hexadecanoyl-[acp] + Malonyl-[acyl-carrier protein] => 3-Oxostearoyl-[acp]. Hexadecanoyl-[acp] + Malonyl-[acyl-carrier protein] <=> 3-Oxostearoyl-[acp] + Acyl-carrier protein + CO2 (R07762, EC 2.3.1.179). Catalysed by 3-oxoacyl-[acyl-carrier-protein] synthase II: AX25_11685.
- 3-Oxostearoyl-[acp] <=> (3R)-3-Hydroxyoctadecanoyl-[acyl-carrier protein]. 3-Oxostearoyl-[acp] + NADPH + H+ <=> (3R)-3-Hydroxyoctadecanoyl-[acyl-carrier protein] + NADP+ (R07763, EC 1.1.1.100). Catalysed by 3-oxoacyl-[acyl-carrier protein] reductase: AX25_02130, fabG, AX25_09590.
- (3R)-3-Hydroxyoctadecanoyl-[acyl-carrier protein] <=> (2E)-Octadecenoyl-[acp]. (3R)-3-Hydroxyoctadecanoyl-[acyl-carrier protein] <=> (2E)-Octadecenoyl-[acp] + H2O (R07764, EC 2.3.1.-, 4.2.1.-). Catalysed by 3-hydroxyacyl-[acyl-carrier-protein] dehydratase: AX25_13030.
- (2E)-Octadecenoyl-[acp] <=> Octadecanoyl-[acyl-carrier protein]. (2E)-Octadecenoyl-[acp] + NADH + H+ <=> Octadecanoyl-[acyl-carrier protein] + NAD+ (R07765, EC 1.3.1.9). Catalysed by enoyl-[acyl-carrier protein] reductase I: AX25_04985; enoyl-[acyl-carrier protein] reductase II: AX25_04130.

[Modules complete in this genome]
- Fatty acid biosynthesis, elongation (M00083)
